Pyrimidine metabolism - Mycoplasma haemofelis Ohio2
KEGG pathway mhf00240
Organism: Mycoplasma haemofelis Ohio2 (Prokaryotes > Bacteria > Mycoplasmatota > Mycoplasma)
The steps and any description are KEGG's general ones. This genome's genes are matched to them by orthology.
Only part of this genome's gene assignments is listed here.
Class: Metabolism > Nucleotide metabolism

Pyrimidine ribonucleotide biosynthesis, UMP => UDP/UTP,CDP/CTP (module M00052, partly present)
1) UMP <=> UDP. ATP + UMP <=> ADP + UDP (R00158, EC 2.7.4.22). Catalysed by uridylate kinase: pyrH (MHF_0152).
2) UDP <=> UTP. Reaction R00156.
3) UTP => CTP. ATP + UTP + Ammonia <=> ADP + Orthophosphate + CTP (R00571, EC 6.3.4.2). Catalysed by CTP synthase: pyrG (MHF_1493). Alternatively: ATP + UTP + L-Glutamine + H2O <=> ADP + Orthophosphate + CTP + L-Glutamate (R00573, EC 6.3.4.2). Catalysed by CTP synthase: pyrG.
4) CTP <=> CDP. Reaction R00570.

Further reactions
* UDP => dUDP. dUDP + Thioredoxin disulfide + H2O <=> Thioredoxin + UDP (R02018, EC 1.17.4.1). Catalysed by ribonucleoside-diphosphate reductase alpha chain: nrdA (MHF_0090); ribonucleoside-diphosphate reductase beta chain: nrdF (MHF_0088).
* dTMP => dTDP. ATP + dTMP <=> ADP + dTDP (R02094, EC 2.7.4.9). Catalysed by dTMP kinase: tmk (MHF_0034).
* Uracil => UMP. UMP + Diphosphate <=> Uracil + 5-Phospho-alpha-D-ribose 1-diphosphate (R00966, EC 2.4.2.9). Catalysed by uracil phosphoribosyltransferase: upp (MHF_1605).
* dUMP => dUDP. ATP + dUMP <=> ADP + dUDP (R02098, EC 2.7.4.9). Catalysed by dTMP kinase: tmk.
* Deoxyuridine => dUMP. ATP + Deoxyuridine <=> ADP + dUMP (R02099, EC 2.7.1.21). Catalysed by thymidine kinase: tdk (MHF_1599).
* Thymidine => dTMP. ATP + Thymidine <=> ADP + dTMP (R01567, EC 2.7.1.21). Catalysed by thymidine kinase: tdk.
* CMP <=> CDP. ATP + CMP <=> ADP + CDP (R00512, EC 2.7.4.25). Catalysed by CMP/dCMP kinase: cmk (MHF_0064).
* CDP => dCDP. dCDP + Thioredoxin disulfide + H2O <=> Thioredoxin + CDP (R02024, EC 1.17.4.1). Catalysed by ribonucleoside-diphosphate reductase alpha chain: nrdA; ribonucleoside-diphosphate reductase beta chain: nrdF.
* dCMP <=> dCDP. ATP + dCMP <=> ADP + dCDP (R01665, EC 2.7.4.25). Catalysed by CMP/dCMP kinase: cmk.
* 2',3'-Cyclic UMP => 3'-UMP. 2',3'-Cyclic UMP + H2O <=> 3'-UMP (R03538, EC 3.1.4.16). Catalysed by 2',3'-cyclic-nucleotide 2'-phosphodiesterase: ymdB (MHF_0077).
* 2',3'-Cyclic CMP => 3'-CMP. 2',3'-Cyclic CMP + H2O <=> 3'-CMP (R03929, EC 3.1.4.16). Catalysed by 2',3'-cyclic-nucleotide 2'-phosphodiesterase: ymdB.
